Microbial metabolism in diverse environments - Salegentibacter sp. T436 (part 1 of 2)
KEGG pathway salt01120
Organism: Salegentibacter sp. T436 (Prokaryotes > Bacteria > Bacteroidota > Salegentibacter)
Derived from the reference map by orthology, which does not show that the pathway is active here.
Only part of this genome's gene assignments is listed here.
Class: Pathway map

Pentose phosphate pathway, non-oxidative phase, fructose-6P => ribose-5P (module M00007, complete in this genome):
1. D-Fructose 6-phosphate + D-Glyceraldehyde 3-phosphate <=> D-Erythrose 4-phosphate + D-Xylulose 5-phosphate (R01067, EC 2.2.1.1). Catalysed by transketolase: AO058_06885, AO058_06890, AO058_16705, AO058_16710, AO058_17425.
2. D-Erythrose 4-phosphate + D-Fructose 6-phosphate <=> Sedoheptulose 7-phosphate + D-Glyceraldehyde 3-phosphate. Sedoheptulose 7-phosphate + D-Glyceraldehyde 3-phosphate <=> D-Erythrose 4-phosphate + D-Fructose 6-phosphate (R08575, EC 2.2.1.2). Catalysed by transaldolase: AO058_06880, AO058_15640, AO058_17435.
3. Sedoheptulose 7-phosphate + D-Glyceraldehyde 3-phosphate <=> D-Ribose 5-phosphate + D-Xylulose 5-phosphate (R01641, EC 2.2.1.1). Catalysed by transketolase: AO058_06885, AO058_06890, AO058_16705, AO058_16710, AO058_17425.
4. D-Xylulose 5-phosphate <=> D-Ribulose 5-phosphate. D-Ribulose 5-phosphate <=> D-Xylulose 5-phosphate (R01529, EC 5.1.3.1). Catalysed by ribulose-phosphate 3-epimerase: AO058_00200.
5. D-Ribulose 5-phosphate <=> D-Ribose 5-phosphate. D-Ribose 5-phosphate <=> D-Ribulose 5-phosphate (R01056, EC 5.3.1.6). Catalysed by ribose 5-phosphate isomerase B: AO058_04150.

Assimilatory sulfate reduction, sulfate => H2S (module M00176, complete in this genome):
1. Sulfate <=> Adenylyl sulfate. ATP + Sulfate <=> Diphosphate + Adenylyl sulfate (R00529, EC 2.7.7.4). Catalysed by sulfate adenylyltransferase subunit 1: AO058_10610; sulfate adenylyltransferase subunit 2: AO058_10605.
2. Adenylyl sulfate <=> 3'-Phosphoadenylyl sulfate. ATP + Adenylyl sulfate <=> ADP + 3'-Phosphoadenylyl sulfate (R00509, EC 2.7.1.25). Catalysed by adenylylsulfate kinase: AO058_10600.
3. 3'-Phosphoadenylyl sulfate <=> Sulfite. Thioredoxin + 3'-Phosphoadenylyl sulfate <=> Thioredoxin disulfide + Sulfite + Adenosine 3',5'-bisphosphate (R02021, EC 1.8.4.8). Catalysed by phosphoadenosine phosphosulfate reductase: AO058_00905.
4. Sulfite <=> Hydrogen sulfide. Hydrogen sulfide + 6 Oxidized ferredoxin + 3 H2O <=> Sulfite + 6 Reduced ferredoxin + 6 H+ (R00859, EC 1.8.7.1). Catalysed by sulfite reductase (ferredoxin): AO058_00900.

Phosphate acetyltransferase-acetate kinase pathway, acetyl-CoA => acetate (module M00579, complete in this genome):
1. Acetyl-CoA <=> Acetyl phosphate. Acetyl-CoA + Orthophosphate <=> CoA + Acetyl phosphate (R00230, EC 2.3.1.8). Catalysed by phosphate acetyltransferase: AO058_14175.
2. Acetyl phosphate <=> Acetate. ATP + Acetate <=> ADP + Acetyl phosphate (R00315, EC 2.7.2.1). Catalysed by acetate kinase: AO058_14170.

CAM (Crassulacean acid metabolism), dark (module M00168, complete in this genome):
1. Phosphoenolpyruvate + CO2 <=> Oxaloacetate. Orthophosphate + Oxaloacetate <=> H2O + Phosphoenolpyruvate + CO2 (R00345, EC 4.1.1.31). Catalysed by phosphoenolpyruvate carboxylase: AO058_12985.
2. Oxaloacetate <=> (S)-Malate. (S)-Malate + NAD+ <=> Oxaloacetate + NADH + H+ (R00342, EC 1.1.1.37). Catalysed by malate dehydrogenase: AO058_01350.

Reductive pentose phosphate cycle (Calvin cycle) (module M00165, partly present):
1. CO2 + D-Ribulose 1,5-bisphosphate <=> 3-Phospho-D-glycerate. Reaction R00024.
2. 3-Phospho-D-glycerate <=> 3-Phospho-D-glyceroyl phosphate. ATP + 3-Phospho-D-glycerate <=> ADP + 3-Phospho-D-glyceroyl phosphate (R01512, EC 2.7.2.3). Catalysed by phosphoglycerate kinase: pgk (AO058_04050).
3. 3-Phospho-D-glyceroyl phosphate <=> D-Glyceraldehyde 3-phosphate. D-Glyceraldehyde 3-phosphate + Orthophosphate + NAD+ <=> 3-Phospho-D-glyceroyl phosphate + NADH + H+ (R01061, EC 1.2.1.12, 1.2.1.59). Catalysed by glyceraldehyde 3-phosphate dehydrogenase (phosphorylating): AO058_09400, AO058_10175, AO058_16585; glyceraldehyde-3-phosphate dehydrogenase (NAD(P)+) (phosphorylating): AO058_13725. Alternatively: D-Glyceraldehyde 3-phosphate + Orthophosphate + NADP+ <=> 3-Phospho-D-glyceroyl phosphate + NADPH + H+ (R01063, EC 1.2.1.59). Catalysed by glyceraldehyde-3-phosphate dehydrogenase (NAD(P)+) (phosphorylating): AO058_13725.
4. D-Glyceraldehyde 3-phosphate <=> Glycerone phosphate (R01015, EC 5.3.1.1). Catalysed by triosephosphate isomerase (TIM): AO058_17955.
5. D-Glyceraldehyde 3-phosphate + Glycerone phosphate <=> D-Fructose 1,6-bisphosphate. D-Fructose 1,6-bisphosphate <=> Glycerone phosphate + D-Glyceraldehyde 3-phosphate (R01068, EC 4.1.2.13). Catalysed by fructose-bisphosphate aldolase, class II: AO058_00155; fructose-bisphosphate aldolase, class I: AO058_13730.
6. D-Fructose 1,6-bisphosphate <=> D-Fructose 6-phosphate. D-Fructose 1,6-bisphosphate + H2O <=> D-Fructose 6-phosphate + Orthophosphate (R00762, EC 3.1.3.11). Catalysed by fructose-1,6-bisphosphatase I: AO058_05160.
7. D-Fructose 6-phosphate + D-Glyceraldehyde 3-phosphate <=> D-Erythrose 4-phosphate + D-Xylulose 5-phosphate. Reaction R01067 (AO058_06885, AO058_06890, AO058_16705, AO058_16710, AO058_17425), as in step 1 of module M00007.
8. D-Erythrose 4-phosphate + Glycerone phosphate <=> Sedoheptulose 1,7-bisphosphate. Sedoheptulose 1,7-bisphosphate <=> Glycerone phosphate + D-Erythrose 4-phosphate (R01829, EC 4.1.2.13). Catalysed by fructose-bisphosphate aldolase, class II: AO058_00155; fructose-bisphosphate aldolase, class I: AO058_13730.
9. From the product of step 7: D-Erythrose 4-phosphate + D-Fructose 6-phosphate <=> Sedoheptulose 7-phosphate + D-Glyceraldehyde 3-phosphate. Reaction R08575 (AO058_06880, AO058_15640, AO058_17435), as in step 2 of module M00007.
10. From the product of step 8: Sedoheptulose 1,7-bisphosphate <=> Sedoheptulose 7-phosphate. Reaction R01845.
11. Sedoheptulose 7-phosphate + D-Glyceraldehyde 3-phosphate <=> D-Ribose 5-phosphate + D-Xylulose 5-phosphate. Reaction R01641 (AO058_06885, AO058_06890, AO058_16705, AO058_16710, AO058_17425), as in step 3 of module M00007.
12. D-Ribose 5-phosphate <=> D-Ribulose 5-phosphate. Reaction R01056 (AO058_04150), as in step 5 of module M00007.
13. From the product of step 11: D-Xylulose 5-phosphate <=> D-Ribulose 5-phosphate. Reaction R01529 (AO058_00200), as in step 4 of module M00007.
14. D-Ribulose 5-phosphate <=> D-Ribulose 1,5-bisphosphate. Reaction R01523.

Pentose phosphate pathway (Pentose phosphate cycle) (module M00004, partly present):
1. beta-D-Glucose 6-phosphate <=> D-Glucono-1,5-lactone 6-phosphate. Reaction R02736 or R10907.
2. D-Glucono-1,5-lactone 6-phosphate <=> 6-Phospho-D-gluconate. D-Glucono-1,5-lactone 6-phosphate + H2O <=> 6-Phospho-D-gluconate (R02035, EC 3.1.1.31). Catalysed by 6-phosphogluconolactonase: AO058_12000.
3. 6-Phospho-D-gluconate <=> D-Ribulose 5-phosphate. 6-Phospho-D-gluconate + NADP+ <=> D-Ribulose 5-phosphate + CO2 + NADPH + H+ (R01528, EC 1.1.1.44). Catalysed by 6-phosphogluconate dehydrogenase: AO058_12880. Alternatively: 6-Phospho-D-gluconate + NAD+ <=> D-Ribulose 5-phosphate + CO2 + NADH + H+ (R10221, EC 1.1.1.343). Catalysed by 6-phosphogluconate dehydrogenase: AO058_12880.
4. D-Ribulose 5-phosphate <=> D-Xylulose 5-phosphate. Reaction R01529 (AO058_00200), as in step 4 of module M00007.
5. From the product of step 3: D-Ribulose 5-phosphate <=> D-Ribose 5-phosphate. Reaction R01056 (AO058_04150), as in step 5 of module M00007.
6. D-Ribose 5-phosphate + D-Xylulose 5-phosphate <=> Sedoheptulose 7-phosphate + D-Glyceraldehyde 3-phosphate. Reaction R01641 (AO058_06885, AO058_06890, AO058_16705, AO058_16710, AO058_17425), as in step 3 of module M00007.
7. Sedoheptulose 7-phosphate + D-Glyceraldehyde 3-phosphate <=> D-Erythrose 4-phosphate + D-Fructose 6-phosphate. Reaction R08575 (AO058_06880, AO058_15640, AO058_17435), as in step 2 of module M00007.
8. D-Erythrose 4-phosphate + D-Xylulose 5-phosphate <=> D-Fructose 6-phosphate + D-Glyceraldehyde 3-phosphate. Reaction R01067 (AO058_06885, AO058_06890, AO058_16705, AO058_16710, AO058_17425), as in step 1 of module M00007.
9. D-Fructose 6-phosphate <=> alpha-D-Glucose 6-phosphate. alpha-D-Glucose 6-phosphate <=> D-Fructose 6-phosphate (R13199, EC 5.3.1.9). Catalysed by glucose-6-phosphate isomerase: pgi (AO058_03195).
10. alpha-D-Glucose 6-phosphate <=> beta-D-Glucose 6-phosphate (R02739, EC 5.3.1.9). Catalysed by glucose-6-phosphate isomerase: pgi.

Reductive citrate cycle (Arnon-Buchanan cycle) (module M00173, partly present):
1. Acetyl-CoA <=> Pyruvate. Reaction R01196 or R10866.
2. Pyruvate <=> Phosphoenolpyruvate. ATP + Pyruvate + H2O <=> AMP + Phosphoenolpyruvate + Orthophosphate (R00199, EC 2.7.9.2). Catalysed by pyruvate, water dikinase: AO058_07665.
3. Phosphoenolpyruvate <=> Oxaloacetate. Reaction R00345 (AO058_12985), as in step 1 of module M00168.
  Alternative to steps 2-3: Pyruvate <=> Oxaloacetate. ATP + Pyruvate + HCO3- <=> ADP + Orthophosphate + Oxaloacetate (R00344, EC 6.4.1.1). Catalysed by pyruvate carboxylase: AO058_09515.
4. Oxaloacetate <=> (S)-Malate. Reaction R00342 (AO058_01350), as in step 2 of module M00168.
5. (S)-Malate <=> Fumarate. (S)-Malate <=> Fumarate + H2O (R01082, EC 4.2.1.2). Catalysed by fumarate hydratase, class II: fumC (AO058_11670).
6. Fumarate <=> Succinate. Quinone + Succinate <=> Hydroquinone + Fumarate (R02164, EC 1.3.5.1). Catalysed by succinate dehydrogenase flavoprotein subunit: sdhA (AO058_03020); succinate dehydrogenase iron-sulfur subunit: AO058_03015.
7. Succinate <=> Succinyl-CoA. ATP + Succinate + CoA <=> ADP + Orthophosphate + Succinyl-CoA (R00405, EC 6.2.1.5). Catalysed by succinyl-CoA synthetase alpha subunit: AO058_11840; succinyl-CoA synthetase beta subunit: sucC (AO058_16260).
8. Succinyl-CoA <=> 2-Oxoglutarate. Reaction R01197.
9. 2-Oxoglutarate <=> Isocitrate. Isocitrate + NADP+ <=> 2-Oxoglutarate + CO2 + NADPH + H+ (R00267, EC 1.1.1.42). Catalysed by isocitrate dehydrogenase: AO058_16610.
10. Isocitrate <=> cis-Aconitate. Isocitrate <=> cis-Aconitate + H2O (R01900, EC 4.2.1.3). Catalysed by aconitate hydratase A / 2-methylisocitrate dehydratase: AO058_16800.
11. cis-Aconitate <=> Citrate. Citrate <=> cis-Aconitate + H2O (R01325, EC 4.2.1.3). Catalysed by aconitate hydratase A / 2-methylisocitrate dehydratase: AO058_16800.
12. Citrate <=> (3S)-Citryl-CoA. Reaction R01322.
13. (3S)-Citryl-CoA <=> Oxaloacetate + Acetyl-CoA. Reaction R00354.

Semi-phosphorylative Entner-Doudoroff pathway, gluconate => glycerate-3P (module M00308, partly present):
1. D-Gluconic acid <=> 2-Dehydro-3-deoxy-D-gluconate. Reaction R01538.
2. 2-Dehydro-3-deoxy-D-gluconate <=> 2-Dehydro-3-deoxy-6-phospho-D-gluconate. ATP + 2-Dehydro-3-deoxy-D-gluconate <=> ADP + 2-Dehydro-3-deoxy-6-phospho-D-gluconate (R01541, EC 2.7.1.45). Catalysed by 2-dehydro-3-deoxygluconokinase: AO058_07105.
3. 2-Dehydro-3-deoxy-6-phospho-D-gluconate <=> D-Glyceraldehyde 3-phosphate + Pyruvate (R05605, EC 4.1.2.14). Catalysed by 2-dehydro-3-deoxyphosphogluconate aldolase / (4S)-4-hydroxy-2-oxoglutarate aldolase: AO058_07110.
4. D-Glyceraldehyde 3-phosphate <=> 3-Phospho-D-glyceroyl phosphate. Reaction R01061 (AO058_09400, AO058_10175, AO058_16585, AO058_13725), as in step 3 of module M00165. Alternatively: Reaction R01063 (AO058_13725), as in step 3 of module M00165.
5. 3-Phospho-D-glyceroyl phosphate <=> 3-Phospho-D-glycerate. Reaction R01512 (pgk), as in step 2 of module M00165.

Galacturonate degradation, bacteria, galacturonate => pyruvate + glyceraldehyde-3P (module M00631, partly present):
1. D-Galacturonate <=> D-Tagaturonate (R01983, EC 5.3.1.12). Catalysed by glucuronate isomerase: AO058_07100.
2. D-Tagaturonate <=> D-Altronate. Reaction R02555.
3. D-Altronate <=> 2-Dehydro-3-deoxy-D-gluconate. D-Altronate <=> 2-Dehydro-3-deoxy-D-gluconate + H2O (R01540, EC 4.2.1.7). Catalysed by altronate hydrolase: AO058_08710.
4. 2-Dehydro-3-deoxy-D-gluconate <=> 2-Dehydro-3-deoxy-6-phospho-D-gluconate. Reaction R01541 (AO058_07105), as in step 2 of module M00308.
5. 2-Dehydro-3-deoxy-6-phospho-D-gluconate <=> Pyruvate + D-Glyceraldehyde 3-phosphate. Reaction R05605 (AO058_07110), as in step 3 of module M00308.

Assimilatory nitrate reduction, nitrate => ammonia (module M00531, partly present):
1. Nitrate <=> Nitrite. Nitrite + H2O + 2 Oxidized ferredoxin <=> Nitrate + 2 Reduced ferredoxin (R00791, EC 1.7.7.2). Catalysed by ferredoxin-nitrate reductase: AO058_11215.
2. Nitrite <=> Ammonia. Ammonia + 3 NAD+ + 2 H2O <=> Nitrite + 3 NADH + 3 H+ (R00787, EC 1.7.1.15). Catalysed by nitrite reductase (NADH) large subunit: AO058_11245; nitrite reductase (NADH) small subunit: AO058_11240.

Further reactions:
  Acetyl-CoA <=> Malonyl-CoA. ATP + Acetyl-CoA + HCO3- <=> ADP + Orthophosphate + Malonyl-CoA (R00742, EC 6.4.1.2). Catalysed by acetyl-CoA carboxylase, biotin carboxylase subunit: AO058_04605; acetyl-CoA carboxylase carboxyl transferase subunit alpha: AO058_16690; acetyl-CoA carboxylase carboxyl transferase subunit beta: AO058_00160; acetyl-CoA carboxylase biotin carboxyl carrier protein: AO058_04600.
  Propanoyl-CoA <=> (S)-Methylmalonyl-CoA. ATP + Propanoyl-CoA + HCO3- <=> ADP + Orthophosphate + (S)-Methylmalonyl-CoA (R01859, EC 6.4.1.3). Catalysed by propionyl-CoA carboxylase beta subunit: AO058_11585.
  (S)-Methylmalonyl-CoA <=> (R)-Methylmalonyl-CoA. (R)-Methylmalonyl-CoA <=> (S)-Methylmalonyl-CoA (R02765, EC 5.1.99.1). Catalysed by methylmalonyl-CoA/ethylmalonyl-CoA epimerase: AO058_04320.
  (R)-Methylmalonyl-CoA <=> Succinyl-CoA (R00833, EC 5.4.99.2). Catalysed by methylmalonyl-CoA mutase: AO058_11090, AO058_11095.
  (S)-3-Hydroxybutanoyl-CoA <=> Acetoacetyl-CoA. (S)-3-Hydroxybutanoyl-CoA + NAD+ <=> Acetoacetyl-CoA + NADH + H+ (R01975, EC 1.1.1.35). Catalysed by 3-hydroxyacyl-CoA dehydrogenase: AO058_14755.
  Acetoacetyl-CoA <=> Acetyl-CoA. 2 Acetyl-CoA <=> CoA + Acetoacetyl-CoA (R00238, EC 2.3.1.16, 2.3.1.9). Catalysed by acetyl-CoA C-acetyltransferase: AO058_12525; acetyl-CoA acyltransferase: AO058_14760.
  4-Hydroxy-2-oxopentanoate <=> Pyruvate + Acetaldehyde. Acetaldehyde + Pyruvate <=> 4-Hydroxy-2-oxopentanoate (R00750, EC 4.1.3.39). Catalysed by 4-hydroxy 2-oxovalerate aldolase: AO058_10740.
  (2S)-Ethylmalonyl-CoA <=> (2R)-Ethylmalonyl-CoA (R09979, EC 5.1.99.1). Catalysed by methylmalonyl-CoA/ethylmalonyl-CoA epimerase: AO058_04320.
  Oxaloacetate + Acetyl-CoA <=> Citrate. Citrate + CoA <=> Acetyl-CoA + H2O + Oxaloacetate (R00351, EC 2.3.3.1). Catalysed by citrate synthase: gltA (AO058_01615).
  Isocitrate <=> Oxalosuccinate. Isocitrate + NADP+ <=> Oxalosuccinate + NADPH + H+ (R01899, EC 1.1.1.42). Catalysed by isocitrate dehydrogenase: AO058_16610.
  Oxalosuccinate <=> 2-Oxoglutarate. Oxalosuccinate <=> 2-Oxoglutarate + CO2 (R00268, EC 1.1.1.42). Catalysed by isocitrate dehydrogenase: AO058_16610.
  2-Oxoglutarate <=> L-Glutamate. L-Glutamate + NADP+ + H2O <=> 2-Oxoglutarate + Ammonia + NADPH + H+ (R00248, EC 1.4.1.13, 1.4.1.3, 1.4.1.4). Catalysed by glutamate dehydrogenase (NAD(P)+): AO058_08550; glutamate dehydrogenase (NADP+): AO058_03290; glutamate synthase (NADPH) large chain: AO058_07585; glutamate synthase (NADPH) small chain: gltD (AO058_07580).
  5-Oxopentanoate <=> Glutarate. 5-Oxopentanoate + NAD+ + H2O <=> Glutarate + NADH + H+ (R02401, EC 1.2.1.20). Catalysed by succinate-semialdehyde dehydrogenase / glutarate-semialdehyde dehydrogenase: AO058_09720, AO058_12495.
  Glutaryl-CoA <=> Crotonoyl-CoA. Glutaryl-CoA + Electron-transferring flavoprotein <=> Crotonoyl-CoA + Reduced electron-transferring flavoprotein + CO2 (R02488, EC 1.3.8.6). Catalysed by glutaryl-CoA dehydrogenase: AO058_00945, AO058_02515.
  Glycine <=> L-Serine. 5,10-Methylenetetrahydrofolate + Glycine + H2O <=> Tetrahydrofolate + L-Serine (R00945, EC 2.1.2.1). Catalysed by glycine hydroxymethyltransferase: glyA (AO058_15660).
  Hydroxypyruvate <=> D-Glycerate. D-Glycerate + NAD+ <=> Hydroxypyruvate + NADH + H+ (R01388, EC 1.1.1.81). Catalysed by glyoxylate/hydroxypyruvate reductase: AO058_00950.
  2-Phospho-D-glycerate <=> Phosphoenolpyruvate. 2-Phospho-D-glycerate <=> Phosphoenolpyruvate + H2O (R00658, EC 4.2.1.11). Catalysed by enolase 1/2/3: eno (AO058_01620).
  2-Hydroxy-6-ketononatrienedioate <=> 2-Hydroxy-2,4-pentadienoate. 2-Hydroxy-6-ketononatrienedioate + H2O <=> 2-Hydroxy-2,4-pentadienoate + Fumarate (R06789, EC 3.7.1.14). Catalysed by 2-hydroxy-6-oxonona-2,4-dienedioate hydrolase: AO058_01495.
  Phenylacetic acid <=> Phenylacetyl-CoA. ATP + Phenylacetic acid + CoA <=> AMP + Diphosphate + Phenylacetyl-CoA (R02539, EC 6.2.1.30). Catalysed by phenylacetate-CoA ligase: AO058_12535.
  (3S)-3-Hydroxyadipyl-CoA <=> 3-Oxoadipyl-CoA. (3S)-3-Hydroxyadipyl-CoA + NAD+ <=> 3-Oxoadipyl-CoA + NADH + H+ (R06941, EC 1.1.1.157). Catalysed by 3-hydroxybutyryl-CoA dehydrogenase: AO058_15130.
  3-Oxoadipyl-CoA <=> Succinyl-CoA. Succinyl-CoA + Acetyl-CoA <=> CoA + 3-Oxoadipyl-CoA (R00829, EC 2.3.1.16). Catalysed by acetyl-CoA acyltransferase: AO058_14760.
  Coenzyme M 7-mercaptoheptanoylthreonine-phosphate heterodisulfide <=> Coenzyme B + Coenzyme M. Coenzyme M 7-mercaptoheptanoylthreonine-phosphate heterodisulfide + Dihydromethanophenazine <=> Coenzyme B + Coenzyme M + Methanophenazine (R04540, EC 1.8.98.1). Catalysed by heterodisulfide reductase subunit D: AO058_12400.
  Acetate <=> Acetyl-CoA. ATP + Acetate + CoA <=> AMP + Diphosphate + Acetyl-CoA (R00235, EC 6.2.1.1). Catalysed by acetyl-CoA synthetase: AO058_14240.
  Formate + Tetrahydrofolate <=> 10-Formyltetrahydrofolate. Tetrahydrofolate + Formate + ATP <=> ADP + Orthophosphate + 10-Formyltetrahydrofolate (R00943, EC 6.3.4.3). Catalysed by formate--tetrahydrofolate ligase: AO058_15205.
  10-Formyltetrahydrofolate <=> 5,10-Methenyltetrahydrofolate. 5,10-Methenyltetrahydrofolate + H2O <=> 10-Formyltetrahydrofolate + H+ (R01655, EC 3.5.4.9). Catalysed by methylenetetrahydrofolate dehydrogenase (NADP+) / methenyltetrahydrofolate cyclohydrolase: AO058_01570.
  5,10-Methenyltetrahydrofolate <=> 5,10-Methylenetetrahydrofolate. 5,10-Methylenetetrahydrofolate + NADP+ <=> 5,10-Methenyltetrahydrofolate + NADPH (R01220, EC 1.5.1.5). Catalysed by methylenetetrahydrofolate dehydrogenase (NADP+) / methenyltetrahydrofolate cyclohydrolase: AO058_01570.
  5,10-Methylenetetrahydrofolate <=> 5-Methyltetrahydrofolate. 5-Methyltetrahydrofolate + NAD+ <=> 5,10-Methylenetetrahydrofolate + NADH + H+ (R07168, EC 1.5.1.54). Catalysed by methylenetetrahydrofolate reductase (NADH): AO058_00850.
  (2R)-3-Sulfolactate <=> 3-Sulfopyruvate. (2R)-3-Sulfolactate + NAD+ <=> 3-Sulfopyruvate + NADH + H+ (R07136, EC 1.1.1.37). Catalysed by malate dehydrogenase: AO058_01350.
  L-Aspartate <=> 4-Phospho-L-aspartate. ATP + L-Aspartate <=> ADP + 4-Phospho-L-aspartate (R00480, EC 2.7.2.4). Catalysed by aspartate kinase: AO058_05145, AO058_12910; bifunctional aspartokinase / homoserine dehydrogenase 1: AO058_10845.
  4-Phospho-L-aspartate <=> L-Aspartate 4-semialdehyde. L-Aspartate 4-semialdehyde + Orthophosphate + NADP+ <=> 4-Phospho-L-aspartate + NADPH + H+ (R02291, EC 1.2.1.11). Catalysed by aspartate-semialdehyde dehydrogenase: AO058_03945.
  L-Ribulose 5-phosphate <=> D-Xylulose 5-phosphate (R05850, EC 5.1.3.4). Catalysed by L-ribulose-5-phosphate 4-epimerase: araD (AO058_07025).
  D-Fructose 6-phosphate <=> D-Fructose 1,6-bisphosphate. ATP + D-Fructose 6-phosphate <=> ADP + D-Fructose 1,6-bisphosphate (R00756, EC 2.7.1.11). Catalysed by 6-phosphofructokinase 1: AO058_10170, AO058_12440.
  Oxaloacetate <=> Phosphoenolpyruvate. ATP + Oxaloacetate <=> ADP + Phosphoenolpyruvate + CO2 (R00341, EC 4.1.1.49). Catalysed by phosphoenolpyruvate carboxykinase (ATP): AO058_02635.
  Thiosulfate <=> Sulfate. Thiosulfate + 5 H2O + 8 Ferricytochrome c <=> 2 Sulfate + 8 Ferrocytochrome c + 10 H+ (R10151). Catalysed by S-sulfosulfanyl-L-cysteine sulfohydrolase: AO058_11520.
  (Z)-But-2-ene-1,2,3-tricarboxylate <=> (2S,3R)-3-Hydroxybutane-1,2,3-tricarboxylate. (2S,3R)-3-Hydroxybutane-1,2,3-tricarboxylate <=> (Z)-But-2-ene-1,2,3-tricarboxylate + H2O (R04425, EC 4.2.1.99). Catalysed by aconitate hydratase A / 2-methylisocitrate dehydratase: AO058_16800.
  (S)-Malate <=> Oxaloacetate. (S)-Malate + Quinone <=> Oxaloacetate + Hydroquinone (R00361, EC 1.1.5.4). Catalysed by malate dehydrogenase (quinone): AO058_08265.
  Nitrous oxide <=> Nitrogen. Nitrogen + 2 Ferricytochrome c + H2O <=> Nitrous oxide + 2 Ferrocytochrome c + 2 H+ (R02804, EC 1.7.2.4). Catalysed by nitrous-oxide reductase: AO058_08570.
  Acetaldehyde <=> Acetate. Acetaldehyde + NAD+ + H2O <=> Acetate + NADH + H+ (R00710, EC 1.2.1.3). Catalysed by aldehyde dehydrogenase (NAD+): AO058_16760.
  Glycolate <=> Glyoxylate. Glycolate + NADP+ <=> Glyoxylate + NADPH + H+ (R00465, EC 1.1.1.79). Catalysed by glyoxylate/hydroxypyruvate reductase: AO058_00950.
